BP (cumbof/muODE): BIFIDOSHUNT2
Organism: an organism or community that the file does not name
76 reactions and 15 genes.

1. ATP:D-glucose 6-phosphotransferase (rxn00216_c0), EC 2.7.1.1, 2.7.1.2
   D-Glucose + ATP => H+ + ADP + D-glucose-6-phosphate  (cytosol)
   Genes: ABXX02000003_1_392

2. D-glucose-6-phosphate aldose-ketose-isomerase (rxn00558_c0), EC 5.3.1.9
   D-glucose-6-phosphate <=> D-fructose-6-phosphate  (cytosol)
   Genes: ABXX02000001_1_379

3. D-fructose-6-phosphate D-erythrose-4-phosphate-lyase (adding phosphate; acetyl-phosphate-forming) (rxn00548_c0), EC 4.1.2.22
   Phosphate + D-fructose-6-phosphate => H2O + Acetylphosphate + D-Erythrose4-phosphate  (cytosol)
   Genes: ABXX02000003_1_99

4. ATP:acetate phosphotransferase (rxn00225_c0), EC 2.7.2.1
   ATP + Acetate <=> ADP + Acetylphosphate  (cytosol)
   Genes: ABXX02000001_1_43 or ABXX02000003_1_101

5. D-Fructose 6-phosphate:D-glyceraldehyde-3-phosphate glycolaldehyde transferase (rxn00785_c0), EC 2.2.1.1
   D-fructose-6-phosphate + Glyceraldehyde3-phosphate <=> D-Erythrose4-phosphate + D-Xylulose5-phosphate  (cytosol)
   Genes: ABXX02000003_1_264

6. D-Ribulose-5-phosphate 3-epimerase (rxn01116_c0), EC 5.1.3.1
   D-Ribulose5-phosphate <=> D-Xylulose5-phosphate  (cytosol)

7. D-Xylulose 5-phosphate D-glyceraldehyde-3-phosphate-lyase (adding phosphate; acetyl-phosphate-forming) (rxn01187_c0), EC 4.1.2.9
   Phosphate + D-Xylulose5-phosphate => H2O + Acetylphosphate + Glyceraldehyde3-phosphate  (cytosol)
   Genes: ABXX02000003_1_99

8. D-Glyceraldehyde-3-phosphate:NAD+ oxidoreductase(phosphorylating) (rxn00781_c0), EC 1.2.1.12
   Phosphate + NAD + Glyceraldehyde3-phosphate <=> H+ + NADH + 1,3-Bisphospho-D-glycerate  (cytosol)
   Genes: ABXX02000002_1_85

9. ATP:3-phospho-D-glycerate 1-phosphotransferase (rxn01100_c0), EC 2.7.2.3
   ATP + 3-Phosphoglycerate <=> ADP + 1,3-Bisphospho-D-glycerate  (cytosol)
   Genes: ABXX02000003_1_255

10. 3-phospho-D-glycerate 1,2-phosphomutase (rxn01216_c0), EC 5.4.2.11
   H+ + 1,3-Bisphospho-D-glycerate => DPG  (cytosol)
   Genes: ABXX02000001_1_218

11. 2,3-bisphospho-D-glycerate 2-phosphohydrolase (rxn01104_c0), EC 5.4.2.11
   H2O + DPG => 2 H+ + Phosphate + 3-Phosphoglycerate  (cytosol)
   Genes: ABXX02000001_1_218

12. 2-Phospho-D-glycerate 2,3-phosphomutase (rxn01106_c0), EC 5.4.2.11
   2-Phospho-D-glycerate <=> 3-Phosphoglycerate  (cytosol)
   Genes: ABXX02000001_1_218

13. Sedoheptulose-7-phosphate:D-glyceraldehyde-3-phosphate glycolaldehyde transferase (rxn01200_c0), EC 2.2.1.1
   Glyceraldehyde3-phosphate + Sedoheptulose7-phosphate <=> ribose-5-phosphate + D-Xylulose5-phosphate  (cytosol)
   Genes: ABXX02000003_1_264

14. D-ribose-5-phosphate aldose-ketose-isomerase (rxn00777_c0), EC 5.3.1.6
   ribose-5-phosphate <=> D-Ribulose5-phosphate  (cytosol)
   Genes: ABXX02000001_1_247

15. D-ribose-5-phosphate aldose-ketose-isomerase (rxn15114_c0), EC 5.3.1.6
   alpha-D-Ribose 5-phosphate <=> D-Ribulose5-phosphate  (cytosol)
   Genes: ABXX02000001_1_247

16. sedoheptulose-7-phosphate:D-glyceraldehyde-3-phosphate glycolaldehydetransferase (rxn04443_c0), EC 2.2.1.1
   ribose-5-phosphate + Aminofructose 6-phosphate <=> Sedoheptulose7-phosphate + Iminoerythrose 4-phosphate  (cytosol)
   Genes: ABXX02000003_1_264

17. sedoheptulose-7-phosphate:D-glyceraldehyde-3-phosphate glyceronetransferase (rxn01333_c0), EC 2.2.1.2
   Glyceraldehyde3-phosphate + Sedoheptulose7-phosphate <=> D-fructose-6-phosphate + D-Erythrose4-phosphate  (cytosol)
   Genes: ABXX02000003_1_263

18. beta-D-Glucose 6-phosphate ketol-isomerase (rxn02380_c0), EC 5.3.1.9
   beta-D-Glucose 6-phosphate <=> D-fructose-6-phosphate  (cytosol)
   Genes: ABXX02000001_1_379

19. beta-D-Fructose 6-phosphate:D-glyceraldehyde-3-phosphate glycolaldehyde transferase (rxn15271_c0), EC 2.2.1.1
   Glyceraldehyde3-phosphate + 6-O-phosphonato-beta-D-fructofuranose <=> D-Erythrose4-phosphate + D-Xylulose5-phosphate  (cytosol)
   Genes: ABXX02000003_1_264

20. D-xylulose-5-phosphate:thiamin diphosphate glycolaldehydetransferase (rxn04676_c0), EC 2.2.1.1
   TPP + D-Xylulose5-phosphate <=> Glyceraldehyde3-phosphate + 2-(1,2-Dihydroxyethyl)-TPP  (cytosol)
   Genes: ABXX02000003_1_264

21. Sedoheptulose-7-phosphate:D-glyceraldehyde-3-phosphate glycolaldehyde transferase (rxn15228_c0), EC 2.2.1.1
   Glyceraldehyde3-phosphate + Sedoheptulose7-phosphate <=> D-Xylulose5-phosphate + alpha-D-Ribose 5-phosphate  (cytosol)
   Genes: ABXX02000003_1_264

22. sedoheptulose-7-phosphate:D-glyceraldehyde-3-phosphate glycolaldehydetransferase (rxn15630_c0), EC 2.2.1.1
   Aminofructose 6-phosphate + alpha-D-Ribose 5-phosphate <=> Sedoheptulose7-phosphate + Iminoerythrose 4-phosphate  (cytosol)
   Genes: ABXX02000003_1_264

23. D-Sedoheptulose-7-phosphate:thiamin diphosphate glycolaldehydetransferase (rxn04678_c0), EC 2.2.1.1
   TPP + Sedoheptulose7-phosphate <=> ribose-5-phosphate + 2-(1,2-Dihydroxyethyl)-TPP  (cytosol)
   Genes: ABXX02000003_1_264

24. D-Sedoheptulose-7-phosphate:thiamin diphosphate glycolaldehydetransferase (rxn15640_c0), EC 2.2.1.1
   TPP + Sedoheptulose7-phosphate <=> 2-(1,2-Dihydroxyethyl)-TPP + alpha-D-Ribose 5-phosphate  (cytosol)
   Genes: ABXX02000003_1_264

25. alpha-D-Glucose 6-phosphate ketol-isomerase (rxn01977_c0), EC 5.3.1.9
   D-glucose-6-phosphate <=> beta-D-Glucose 6-phosphate  (cytosol)
   Genes: ABXX02000001_1_379

26. 2-phospho-D-glycerate hydro-lyase (phosphoenolpyruvate-forming) (rxn00459_c0), EC 4.2.1.11
   2-Phospho-D-glycerate <=> H2O + Phosphoenolpyruvate  (cytosol)
   Genes: ABXX02000003_1_39

27. ATP:pyruvate 2-O-phosphotransferase (rxn00148_c0), EC 2.7.1.40
   H+ + ADP + Phosphoenolpyruvate => Pyruvate + ATP  (cytosol)
   Genes: ABXX02000003_1_73

28. (S)-Lactate:NAD+ oxidoreductase (rxn00499_c0), EC 1.1.1.27
   NAD + L-Lactate <=> Pyruvate + H+ + NADH  (cytosol)
   Genes: ABXX02000002_1_123 or ABXX02000004_1_35

29. GTP:pyruvate 2-O-phosphotransferase (rxn00304_c0), EC 2.7.1.40
   H+ + Phosphoenolpyruvate + GDP => Pyruvate + GTP  (cytosol)
   Genes: ABXX02000003_1_73

30. CTP:pyruvate 2-O-phosphotransferase (rxn00411_c0), EC 2.7.1.40
   H+ + Phosphoenolpyruvate + CDP => Pyruvate + CTP  (cytosol)
   Genes: ABXX02000003_1_73

31. UTP:pyruvate 2-O-phosphotransferase (rxn00460_c0), EC 2.7.1.40
   H+ + UDP + Phosphoenolpyruvate => Pyruvate + UTP  (cytosol)
   Genes: ABXX02000003_1_73

32. ITP:pyruvate 2-O-phosphotransferase (rxn00517_c0), EC 2.7.1.40
   H+ + Phosphoenolpyruvate + IDP => Pyruvate + ITP  (cytosol)
   Genes: ABXX02000003_1_73

33. ITP:D-glucose 6-phosphotransferase (rxn00518_c0), EC 2.7.1.1, 2.7.1.2
   D-Glucose + ITP => H+ + D-glucose-6-phosphate + IDP  (cytosol)
   Genes: ABXX02000003_1_392

34. ITP:D-fructose 6-phosphotransferase (rxn00635_c0), EC 2.7.1.1, 2.7.1.2
   D-Fructose + ITP => H+ + IDP + D-fructose-6-phosphate  (cytosol)
   Genes: ABXX02000003_1_392

35. ITP:D-mannose 6-phosphotransferase (rxn00976_c0), EC 2.7.1.1, 2.7.1.2
   ITP + D-Mannose => H+ + IDP + D-mannose-6-phosphate  (cytosol)
   Genes: ABXX02000003_1_392

36. ITP:D-glucosamine 6-phosphotransferase (rxn01442_c0), EC 2.7.1.1, 2.7.1.2
   ITP + GLUM => H+ + IDP + D-Glucosamine phosphate  (cytosol)
   Genes: ABXX02000003_1_392

37. ITP:D-hexose 6-phosphotransferase (rxn02043_c0), EC 2.7.1.1, 2.7.1.2
   ITP + D-Hexose => IDP + D-Hexose 6-phosphate  (cytosol)
   Genes: ABXX02000003_1_392

38. ITP:D-hexose 6-phosphotransferase (rxn02059_c0), EC 2.7.1.1, 2.7.1.2
   ITP + Sorbitol => H+ + IDP + Sorbitol 6-phosphate  (cytosol)
   Genes: ABXX02000003_1_392

39. ITP:D-glucose 6-phosphotransferase (rxn15058_c0), EC 2.7.1.1, 2.7.1.2
   ITP + ALPHA-D-GLUCOSE => H+ + IDP + 6-O-phosphonato-alpha-D-glucopyranose  (cytosol)
   Genes: ABXX02000003_1_392

40. alpha-D-Glucose 6-phosphate ketol-isomerase (rxn15364_c0), EC 5.3.1.9
   6-O-phosphonato-alpha-D-glucopyranose <=> 6-O-phosphonato-beta-D-fructofuranose  (cytosol)
   Genes: ABXX02000001_1_379

41. D-fructose-6-phosphate D-erythrose-4-phosphate-lyase (adding phosphate, acetyl-phosphate-forming) (rxn15060_c0), EC 4.1.2.22
   Phosphate + 6-O-phosphonato-beta-D-fructofuranose => H2O + Acetylphosphate + D-Erythrose4-phosphate  (cytosol)
   Genes: ABXX02000003_1_99

42. ITP:D-glucose 6-phosphotransferase (rxn15059_c0), EC 2.7.1.1, 2.7.1.2
   beta-D-Glucose + ITP => H+ + IDP + beta-D-Glucose 6-phosphate  (cytosol)
   Genes: ABXX02000003_1_392

43. ITP:D-fructose 6-phosphotransferase (rxn15084_c0), EC 2.7.1.1, 2.7.1.2
   D-Fructose + ITP => H+ + IDP + 6-O-phosphonato-beta-D-fructofuranose  (cytosol)
   Genes: ABXX02000003_1_392

44. ITP:D-mannose 6-phosphotransferase (rxn15175_c0), EC 2.7.1.1, 2.7.1.2
   ITP + ALPHA-D-MANNOSE => H+ + IDP + D-mannose-6-phosphate  (cytosol)
   Genes: ABXX02000003_1_392

45. ITP:D-mannose 6-phosphotransferase (rxn15176_c0), EC 2.7.1.1, 2.7.1.2
   ITP + beta-D-Mannose => H+ + IDP + D-mannose-6-phosphate  (cytosol)
   Genes: ABXX02000003_1_392

46. ITP:D-glucosamine 6-phosphotransferase (rxn15287_c0), EC 2.7.1.1, 2.7.1.2
   ITP + beta-D-Glucosamine => H+ + IDP + D-Glucosamine phosphate  (cytosol)
   Genes: ABXX02000003_1_392

47. dATP:pyruvate 2-O-phosphotransferase (rxn00840_c0), EC 2.7.1.40
   H+ + Phosphoenolpyruvate + dADP => Pyruvate + dATP  (cytosol)
   Genes: ABXX02000003_1_73

48. dATP:D-glucose 6-phosphotransferase (rxn00841_c0), EC 2.7.1.1, 2.7.1.2
   D-Glucose + dATP => H+ + D-glucose-6-phosphate + dADP  (cytosol)
   Genes: ABXX02000003_1_392

49. dATP:D-fructose 6-phosphotransferase (rxn00842_c0), EC 2.7.1.1, 2.7.1.2
   D-Fructose + dATP => H+ + D-fructose-6-phosphate + dADP  (cytosol)
   Genes: ABXX02000003_1_392

50. dATP:D-mannose 6-phosphotransferase (rxn00978_c0), EC 2.7.1.1, 2.7.1.2
   dATP + D-Mannose => H+ + dADP + D-mannose-6-phosphate  (cytosol)
   Genes: ABXX02000003_1_392

51. dATP:D-glucosamine 6-phosphotransferase (rxn01443_c0), EC 2.7.1.1, 2.7.1.2
   dATP + GLUM => H+ + D-Glucosamine phosphate + dADP  (cytosol)
   Genes: ABXX02000003_1_392

52. dATP:D-hexose 6-phosphotransferase (rxn02044_c0), EC 2.7.1.1, 2.7.1.2
   dATP + D-Hexose => dADP + D-Hexose 6-phosphate  (cytosol)
   Genes: ABXX02000003_1_392

53. dATP:D-hexose 6-phosphotransferase (rxn02060_c0), EC 2.7.1.1, 2.7.1.2
   Sorbitol + dATP => H+ + dADP + Sorbitol 6-phosphate  (cytosol)
   Genes: ABXX02000003_1_392

54. dATP:D-glucose 6-phosphotransferase (rxn15148_c0), EC 2.7.1.1, 2.7.1.2
   dATP + ALPHA-D-GLUCOSE => H+ + dADP + 6-O-phosphonato-alpha-D-glucopyranose  (cytosol)
   Genes: ABXX02000003_1_392

55. dATP:D-glucose 6-phosphotransferase (rxn15149_c0), EC 2.7.1.1, 2.7.1.2
   beta-D-Glucose + dATP => H+ + dADP + beta-D-Glucose 6-phosphate  (cytosol)
   Genes: ABXX02000003_1_392

56. dATP:D-fructose 6-phosphotransferase (rxn15150_c0), EC 2.7.1.1, 2.7.1.2
   D-Fructose + dATP => H+ + dADP + 6-O-phosphonato-beta-D-fructofuranose  (cytosol)
   Genes: ABXX02000003_1_392

57. dATP:D-mannose 6-phosphotransferase (rxn15180_c0), EC 2.7.1.1, 2.7.1.2
   dATP + ALPHA-D-MANNOSE => H+ + dADP + D-mannose-6-phosphate  (cytosol)
   Genes: ABXX02000003_1_392

58. dATP:D-mannose 6-phosphotransferase (rxn15181_c0), EC 2.7.1.1, 2.7.1.2
   dATP + beta-D-Mannose => H+ + dADP + D-mannose-6-phosphate  (cytosol)
   Genes: ABXX02000003_1_392

59. dATP:D-glucosamine 6-phosphotransferase (rxn15288_c0), EC 2.7.1.1, 2.7.1.2
   dATP + beta-D-Glucosamine => H+ + D-Glucosamine phosphate + dADP  (cytosol)
   Genes: ABXX02000003_1_392

60. dGTP:pyruvate 2-O-phosphotransferase (rxn01354_c0), EC 2.7.1.40
   H+ + Phosphoenolpyruvate + dGDP => Pyruvate + dGTP  (cytosol)
   Genes: ABXX02000003_1_73

61. NTP:pyruvate O2-phosphotransferase (rxn01667_c0), EC 2.7.1.40
   H+ + Phosphoenolpyruvate + NDP => Pyruvate + NTP  (cytosol)
   Genes: ABXX02000003_1_73

62. ATP:D-fructose 6-phosphotransferase (rxn00547_c0), EC 2.7.1.1, 2.7.1.2
   ATP + D-Fructose => H+ + ADP + D-fructose-6-phosphate  (cytosol)
   Genes: ABXX02000003_1_392

63. ATP:D-mannose 6-phosphotransferase (rxn00975_c0), EC 2.7.1.1, 2.7.1.2
   ATP + D-Mannose => H+ + ADP + D-mannose-6-phosphate  (cytosol)
   Genes: ABXX02000003_1_392

64. ATP:beta-D-glucose 6-phosphotransferase (rxn01169_c0), EC 2.7.1.1, 2.7.1.2
   beta-D-Glucose + ATP => H+ + ADP + beta-D-Glucose 6-phosphate  (cytosol)
   Genes: ABXX02000003_1_392

65. ATP:D-glucosamine 6-phosphotransferase (rxn01439_c0), EC 2.7.1.1, 2.7.1.2
   ATP + GLUM => H+ + ADP + D-Glucosamine phosphate  (cytosol)
   Genes: ABXX02000003_1_392

66. ATP:D-hexose 6-phosphotransferase (rxn02042_c0), EC 2.7.1.1, 2.7.1.2
   ATP + D-Hexose => ADP + D-Hexose 6-phosphate  (cytosol)
   Genes: ABXX02000003_1_392

67. ATP:D-hexose 6-phosphotransferase (rxn02057_c0), EC 2.7.1.1, 2.7.1.2
   ATP + Sorbitol => H+ + ADP + Sorbitol 6-phosphate  (cytosol)
   Genes: ABXX02000003_1_392

68. 3-Mercaptolactate:NAD+ oxidoreductase (rxn02228_c0), EC 1.1.1.27
   NAD + 3-Mercaptolactate <=> H+ + NADH + Mercaptopyruvate  (cytosol)
   Genes: ABXX02000002_1_123 or ABXX02000004_1_35

69. 3-Phospho-D-erythronate hydro-lyase (rxn02936_c0), EC 4.2.1.11
   3-Phospho-D-erythronate <=> H2O + Phosphoenol-4-deoxy-3-tetrulosonate  (cytosol)
   Genes: ABXX02000003_1_39

70. ATP:D-fructose 6-phosphotransferase (rxn15081_c0), EC 2.7.1.1, 2.7.1.2
   ATP + D-Fructose => H+ + ADP + 6-O-phosphonato-beta-D-fructofuranose  (cytosol)
   Genes: ABXX02000003_1_392

71. ATP:D-mannose 6-phosphotransferase (rxn15173_c0), EC 2.7.1.1, 2.7.1.2
   ATP + ALPHA-D-MANNOSE => H+ + ADP + D-mannose-6-phosphate  (cytosol)
   Genes: ABXX02000003_1_392

72. ATP:D-mannose 6-phosphotransferase (rxn15174_c0), EC 2.7.1.1, 2.7.1.2
   ATP + beta-D-Mannose => H+ + ADP + D-mannose-6-phosphate  (cytosol)
   Genes: ABXX02000003_1_392

73. ATP:alpha-D-glucose 6-phosphotransferase (rxn15249_c0), EC 2.7.1.1, 2.7.1.2
   ATP + ALPHA-D-GLUCOSE => H+ + ADP + 6-O-phosphonato-alpha-D-glucopyranose  (cytosol)
   Genes: ABXX02000003_1_392

74. ATP:D-glucosamine 6-phosphotransferase (rxn15284_c0), EC 2.7.1.1, 2.7.1.2
   ATP + beta-D-Glucosamine => H+ + ADP + D-Glucosamine phosphate  (cytosol)
   Genes: ABXX02000003_1_392

75. ATP:D-fructose 6-phosphotransferase (rxn15435_c0), EC 2.7.1.1, 2.7.1.2
   ATP + FRUCTOSE => H+ + ADP + 6-O-phosphonato-beta-D-fructofuranose  (cytosol)
   Genes: ABXX02000003_1_392

76. Ribulose Phosphate 3 Epimerase (rxn33862_c0), EC 5.1.3.1
   L-ribulose-5-phosphate <=> L-Xylulose 5-phosphate  (cytosol)